tryptophanbiosynthesis in an organism or community that the file does not name
Subsystem of PlantCoreMetabolism v1.3.0 (Toepfer-Lab/Metabolic_Plasticity_C4), a genome-scale metabolic model of an organism or community that the file does not name. It holds 6 reactions.

1. ANTHRANSYN-RXN:Anthranilate synthase, EC 4.1.3.27
   Chorismate + L-Glutamine <-> H+ + Anthranilate + Pyruvate + L-Glutamate  (plastid)

2. PRTRANS-RXN:Anthranilate phosphoribosyltransferase, EC 2.4.2.18
   N-5-PHOSPHORIBOSYL-ANTHRANILATE + 0.65 H+ + PPi <-> Anthranilate + PRPP  (plastid)

3. PRAISOM-RXN:Phosphoribosylanthranilate isomerase, EC 5.3.1.24
   N-5-PHOSPHORIBOSYL-ANTHRANILATE -> CARBOXYPHENYLAMINO-DEOXYRIBULOSE-P  (plastid)

4. IGPSYN-RXN:NIL, EC 4.1.1.48
   CARBOXYPHENYLAMINO-DEOXYRIBULOSE-P + H+ -> H2O + CARBON-DIOXIDE + INDOLE-3-GLYCEROL-P  (plastid)

5. RXN0-2381:NIL, EC 4.1.2.-
   INDOLE-3-GLYCEROL-P <-> Glyceraldehyde3-phosphate + indol  (plastid)

6. RXN0-2382:NIL, EC 4.2.1.20
   indol + L-Serine -> L-Tryptophan + H2O  (plastid)